33010.11 (emmamglass/PATHGENN): Phenylalanine, tyrosine and tryptophan biosynthesis
Organism: Cutibacterium avidum
17 reactions and 20 genes.
The model file names no subsystems; reactions are grouped by the subsystem or pathway that their identifiers have in BiGG, VMH, KEGG or MetaCyc, so a group may be only a fragment of its pathway.
The model names genes by KEGG entries, such as bgz:XH91_17795. These are probably homologs, not this organism's own genes.

1. L-Arogenate hydro-lyase (decarboxylating), EC 4.2.1.51, 4.2.1.91
   Pretyrosine + H+ => L-Phenylalanine + H2O + CO2  (cytosol)
   Genes: bgz:XH91_17795 or mmes:MMSR116_04655 or fva:FV113G1_16900 or pra:PALO_11245

2. Dahpsyn-Rxn.N, EC 2.5.1.54, 4.1.2.15
   H2O + Phosphoenolpyruvate + D-Erythrose4-phosphate => DAHP + Phosphate  (cytosol)
   Genes: pra:PALO_07190

3. 3-Dehydroquinate-Synthase-Rxn.D, EC 4.2.3.4
   DAHP => 5-Dehydroquinate + Phosphate  (cytosol)
   Genes: pra:PALO_05050

4. 3-DEHYDROQUINATE-DEHYDRATASE-RXN, EC 4.2.1.10
   5-Dehydroquinate <=> H2O + 3-Dehydroshikimate  (cytosol)
   Genes: pra:PALO_02515

5. Shikimate 5-Dehydrogenase, EC 1.1.1.25, 1.1.1.282
   Shikimate + NADP <=> 3-Dehydroshikimate + NADPH + H+  (cytosol)
   Genes: pra:PALO_05065

6. ATP:shikimate 3-phosphotransferase, EC 2.7.1.71
   ATP + Shikimate <=> 3-phosphoshikimate + ADP + H+  (cytosol)
   Genes: pra:PALO_05055

7. 3-Phosphoshikimate 1-Carboxyvinyltransferase, EC 2.5.1.19
   Phosphoenolpyruvate + 3-phosphoshikimate => Phosphate + 5-O--1-Carboxyvinyl-3-phosphoshikimate  (cytosol)
   Genes: pra:PALO_04605

8. Chorismate Synthase, EC 4.2.3.5
   5-O--1-Carboxyvinyl-3-phosphoshikimate => Phosphate + Chorismate  (cytosol)
   Genes: pra:PALO_05060 or brv:CFK39_00005

9. ANS, EC 4.1.3.27
   L-Glutamine + Chorismate => Pyruvate + L-Glutamate + H+ + Anthranilate  (cytosol)
   Genes: pra:PALO_05300

10. ANPRT, EC 2.4.2.18
   Anthranilate + PRPP => N-5-phosphoribosyl-anthranilate + PPi + H+  (cytosol)
   Genes: daa:AKL17_1428 or pra:PALO_07250

11. Chorismate Pyruvate-Lyase (Amino-Accepting; Anthranilate-Forming), EC 4.1.3.27
   NH3 + Chorismate => H2O + Pyruvate + H+ + Anthranilate  (cytosol)
   Genes: pra:PALO_05300

12. Chorismate Mutase, EC 5.4.99.5
   Chorismate => Prephenate  (cytosol)
   Genes: pra:PALO_02130

13. Prephenate Dehydratase, EC 4.2.1.51, 4.2.1.91
   Prephenate + H+ => Phenylpyruvate + H2O + CO2  (cytosol)
   Genes: bgz:XH91_17795 or mmes:MMSR116_04655 or fva:FV113G1_16900 or pra:PALO_11245

14. Prephenate Dehydrogenase, EC 1.3.1.12
   NAD + Prephenate => p-hydroxyphenylpyruvate + NADH + CO2  (cytosol)
   Genes: pra:PALO_04920

15. 1-(2-Carboxyphenylamino)-1-deoxy-D-ribulose-5-phosphate, EC 4.1.1.48
   1-(2-carboxyphenylamino)-1-deoxyribulose 5-phosphate + H+ => H2O + CO2 + Indoleglycerol phosphate  (cytosol)
   Genes: pra:PALO_05285

16. (1S,2R)-1-C-(Indol-3-Yl)Glycerol 3-Phosphate D-Glyceraldehyde-3-Phosphate-Lyase, EC 4.1.2.8, 4.2.1.20
   Indoleglycerol phosphate <=> indol + Glyceraldehyde3-phosphate  (cytosol)
   Genes: pra:PALO_05280 or pra:PALO_05275

17. L-Serine hydro-lyase (adding indoleglycerol-phosphate), EC 4.2.1.122, 4.2.1.20
   L-Serine + indol => L-Tryptophan + H2O  (cytosol)
   Genes: pra:PALO_05280 or pra:PALO_05275